Central Metabolism in an organism or community that the file does not name
Subsystem of SRR9220338.asm1 (Gibbons-Lab/2021_microbiome_course_data), a genome-scale metabolic model of an organism or community that the file does not name. It holds 7 reactions and 12 genes.
The model file names no subsystems; reactions are grouped by the subsystem or pathway that their identifiers have in BiGG, VMH, KEGG or MetaCyc, so a group may be only a fragment of its pathway.

1. 1,3-propanediol dehydrogenase (13PPDH), EC 1.1.1.202
   3-Hydroxypropanal + H+ + NADH ⇌ 1,3-Propanediol + NAD+  (cytosol)
   Genes: k141_228_11

2. Glycerol-3-phosphate dehydrogenase (FAD) (G3PD), EC 1.1.5.3, 1.1.99.5
   FAD + Glycerol 3-phosphate ⇌ Dihydroxyacetone phosphate + FADH2  (cytosol)
   Genes: k141_145_83

3. Isobutyryl-CoA mutase (IBTMr), EC 5.4.99.13
   Butanoyl-CoA ⇌ Isobutyryl-CoA  (cytosol)
   Genes: k141_122_7

4. Inositol 2-dehydrogenase (INS2D), EC 1.1.1.18
   Myo-Inositol + NAD+ → 2-Inosose + H+ + NADH  (cytosol)
   Genes: k141_242_73

5. 3-oxoacid CoA-transferase (Succinyl-CoA: acetoacetate) (OCOAT1), EC 2.8.3.5
   Acetoacetate + Succinyl-CoA ⇌ Acetoacetyl-CoA + Succinate  (cytosol)
   Genes: k141_122_4 or (k141_107_59 and k141_107_60)

6. Fumarate reductase / succinate dehydrogenase (irreversible) (periplasmic, membrane potential dissipating) (FRD2rpp)
   2 H+ [periplasm] + Menaquinone 8 [cytosol] + Succinate [cytosol] → Fumarate [cytosol] + 2 H+ [cytosol] + Menaquinol 8 [cytosol]
   Genes: k141_190_163

7. Pyruvate,phosphate dikinase. (PPDK), EC 2.7.9.1
   ATP + Phosphate + Pyruvate → AMP + H+ + Phosphoenolpyruvate + Diphosphate  (cytosol)
   Genes: k141_123_11 or k141_137_8 or k141_158_14 or k141_230_45